One subsystem of Path2Models BMID000000141292, a genome-scale metabolic model of Corynebacterium diphtheriae (strain PW8): 1 reaction and 2 genes.
The model assigns no subsystems; reactions are grouped by the KEGG pathway of their KEGG reaction, so a group may be only a fragment of its pathway. Arrows are two-way because the pipeline did not curate directions.

- 2,4-Diamino-6-nitrotoluene <=> 2,4-Diamino-6-hydroxylaminotoluene in the intracellular. R08034 (EC 1.12.7.2, 1.12.99.6, 1.2.7.1, 1.2.7.4, 1.2.99.2, 2.1.1.245), encoded by CDPW8_0672 or CDPW8_0673. KEGG R08034.

Subsystem: Nitrotoluene degradation